# Biosynthesis of nucleotide sugars - Altererythrobacter arenosus
KEGG pathway altc01250
Organism: Altererythrobacter arenosus (Prokaryotes > Bacteria > Alphaproteobacteria > Altererythrobacter)
The steps and any description are KEGG's general ones. This genome's genes are matched to them by orthology.
Only part of this genome's gene assignments is listed here.
Class: Pathway map

UDP-MurNAc biosynthesis, Fru-6P => UDP-MurNAc (module M00995, complete in this genome)
Step 1: D-Fructose 6-phosphate => D-Glucosamine 6-phosphate. L-Glutamine + D-Fructose 6-phosphate <=> L-Glutamate + D-Glucosamine 6-phosphate (R00768, EC 2.6.1.16). Catalysed by glutamine---fructose-6-phosphate transaminase (isomerizing): glmS (P7228_02040).
Step 2: D-Glucosamine 6-phosphate => alpha-D-Glucosamine 1-phosphate. alpha-D-Glucosamine 1-phosphate <=> D-Glucosamine 6-phosphate (R02060, EC 5.4.2.10). Catalysed by phosphoglucosamine mutase: glmM (P7228_08815).
Step 3: alpha-D-Glucosamine 1-phosphate => N-Acetyl-alpha-D-glucosamine 1-phosphate. Acetyl-CoA + alpha-D-Glucosamine 1-phosphate <=> CoA + N-Acetyl-alpha-D-glucosamine 1-phosphate (R05332, EC 2.3.1.157). Catalysed by bifunctional UDP-N-acetylglucosamine pyrophosphorylase / glucosamine-1-phosphate N-acetyltransferase: glmU (P7228_10915).
Step 4: N-Acetyl-alpha-D-glucosamine 1-phosphate => UDP-N-acetyl-alpha-D-glucosamine. UTP + N-Acetyl-alpha-D-glucosamine 1-phosphate <=> Diphosphate + UDP-N-acetyl-alpha-D-glucosamine (R00416, EC 2.7.7.23). Catalysed by bifunctional UDP-N-acetylglucosamine pyrophosphorylase / glucosamine-1-phosphate N-acetyltransferase: glmU.
Step 5: UDP-N-acetyl-alpha-D-glucosamine => UDP-N-acetyl-3-(1-carboxyvinyl)-D-glucosamine. Phosphoenolpyruvate + UDP-N-acetyl-alpha-D-glucosamine <=> UDP-N-acetyl-3-(1-carboxyvinyl)-D-glucosamine + Orthophosphate (R00660, EC 2.5.1.7). Catalysed by UDP-N-acetylglucosamine 1-carboxyvinyltransferase: murA (P7228_05405).
Step 6: UDP-N-acetyl-3-(1-carboxyvinyl)-D-glucosamine => UDP-N-acetylmuramate. UDP-N-acetylmuramate + NAD+ <=> UDP-N-acetyl-3-(1-carboxyvinyl)-D-glucosamine + NADH + H+ (R03191, EC 1.3.1.98). Catalysed by UDP-N-acetylmuramate dehydrogenase: murB (P7228_02670). Alternatively: UDP-N-acetylmuramate + NADP+ <=> UDP-N-acetyl-3-(1-carboxyvinyl)-D-glucosamine + NADPH + H+ (R03192, EC 1.3.1.98). Catalysed by UDP-N-acetylmuramate dehydrogenase: murB.

dTDP-L-Rha biosynthesis, Glc-1P => dTDP-L-Rha (module M00793, complete in this genome)
Step 1: D-Glucose 1-phosphate => dTDP-glucose. dTTP + D-Glucose 1-phosphate <=> Diphosphate + dTDP-glucose (R02328, EC 2.7.7.24). Catalysed by glucose-1-phosphate thymidylyltransferase: rfbA (P7228_06665).
Step 2: dTDP-glucose => dTDP-4-oxo-6-deoxy-D-glucose. dTDP-glucose <=> dTDP-4-oxo-6-deoxy-D-glucose + H2O (R06513, EC 4.2.1.46). Catalysed by dTDP-glucose 4,6-dehydratase: rfbB (P7228_06675).
Step 3: dTDP-4-oxo-6-deoxy-D-glucose <=> dTDP-4-dehydro-beta-L-rhamnose (R06514, EC 5.1.3.13). Catalysed by dTDP-4-dehydrorhamnose 3,5-epimerase: rfbC (P7228_06670).
Step 4: dTDP-4-dehydro-beta-L-rhamnose => dTDP-L-rhamnose. dTDP-L-rhamnose + NADP+ <=> dTDP-4-dehydro-beta-L-rhamnose + NADPH + H+ (R02777, EC 1.1.1.133). Catalysed by dTDP-4-dehydrorhamnose reductase: rfbD (P7228_06680).

UDP-Glc biosynthesis, Glc => UDP-Glc (module M00549, partly present)
Step 1: alpha-D-Glucose => alpha-D-Glucose 6-phosphate. ATP + alpha-D-Glucose <=> ADP + alpha-D-Glucose 6-phosphate (R01786, EC 2.7.1.2). Catalysed by glucokinase: glk (P7228_03530).
Step 2: alpha-D-Glucose 6-phosphate => D-Glucose 1-phosphate. Reaction R00959.
Step 3: D-Glucose 1-phosphate => UDP-glucose. UTP + D-Glucose 1-phosphate <=> Diphosphate + UDP-glucose (R00289, EC 2.7.7.9). Catalysed by UTP--glucose-1-phosphate uridylyltransferase: galU (P7228_05410).

Further reactions
  UDP-2-acetamido-2,6-dideoxy-beta-L-talose <=> UDP-N-acetyl-beta-L-fucosamine (R10676, EC 5.1.3.28). Catalysed by UDP-N-acetyl-L-fucosamine synthase: wecB (P7228_06580).
  UDP-N-acetyl-alpha-D-glucosamine <=> UDP-N-acetyl-D-mannosamine (R00420, EC 5.1.3.14). Catalysed by UDP-N-acetylglucosamine 2-epimerase (non-hydrolysing): wecB (P7228_08110).
  UDP-glucose <=> UDP-alpha-D-galactose (R00291, EC 5.1.3.2). Catalysed by UDP-glucose 4-epimerase: galE (P7228_08075).
  alpha-D-Glucose 6-phosphate <=> D-Fructose 6-phosphate (R13199, EC 5.3.1.9). Catalysed by glucose-6-phosphate isomerase: pgi (P7228_15050).

Modules complete in this genome
  dTDP-L-Rha biosynthesis, Glc-1P => dTDP-L-Rha (M00793)
  UDP-GlcNAc biosynthesis, prokaryotes, Fru-6P => UDP-GlcNAc (M00909)
  UDP-MurNAc biosynthesis, Fru-6P => UDP-MurNAc (M00995)
  UDP-ManNAcA biosynthesis, UDP-GlcNAc => UDP-ManNAcA (M01014)
